output (mishakula-group/BioEMMA_article): 2-hydroxypenta-2,4-dienoate degradation
Organism: an organism or community that the file does not name
10 reactions and 4 genes.

1. acetaldehyde:NAD+ oxidoreductase (CoA-acetylating), EC 1.2.1.10
   NAD + CoA + Acetaldehyde <=> H+ + NADH + Acetyl-CoA  (cytosol)
   Genes: GJPNBCKF_03370
   KEGG R00228; MetaNetX MNXR95210

2. 4-hydroxy-2-oxopentanoate pyruvate-lyase (acetaldehyde-forming), EC 4.1.3.39
   Pyruvate + Acetaldehyde <=> 4-Hydroxy-2-oxovalerate  (cytosol)
   Genes: GJPNBCKF_03371
   KEGG R00750; MetaNetX MNXR100679

3. butanal:NAD+ oxidoreductase (CoA-acylating), EC 1.2.1.57
   NAD + CoA + Butanal <=> H+ + NADH + Butyryl-CoA  (cytosol)
   Genes: GJPNBCKF_01519 or GJPNBCKF_03370
   KEGG R01172; MetaNetX MNXR96320

4. 2-oxopent-4-enoate hydratase, EC 4.2.1.80
   H2O + Oxopent-4-enoate => 4-Hydroxy-2-oxovalerate  (cytosol)
   Genes: GJPNBCKF_03369
   KEGG R02601; MetaNetX MNXR102198

5. 4-Carboxy-4-hydroxy-2-oxoadipate hydro-lyase, EC 4.2.1.80
   4-Carboxy-4-hydroxy-2-oxoadipate <=> H2O + 4-Carboxy-2-oxo-3-hexenedioate  (cytosol)
   Genes: GJPNBCKF_03369
   MetaNetX MNXR109111

6. rxn03609, EC 4.2.1.80
   H2O + 2-Oxohex-trans-4-enoate <=> 4-Hydroxy-2-oxohexanoate  (cytosol)
   Genes: GJPNBCKF_03369
   KEGG R09960; MetaNetX MNXR102199

7. 4-hydroxy-2-oxopentanoate aldolase(p-xylene), EC 4.1.3.39
   Pyruvate + Propanal <=> 4-Hydroxy-2-oxohexanoate  (cytosol)
   Genes: GJPNBCKF_03371
   KEGG R05298; MetaNetX MNXR100680

8. 4-Hydroxy-2-oxohexanoate hydro-lyase, EC 4.2.1.80
   H2O + 2-Hydroxy-cis-hex-2,4-dienoate => 4-Hydroxy-2-oxohexanoate  (cytosol)
   Genes: GJPNBCKF_03369
   KEGG R09960; MetaNetX MNXR102199

9. 4-oxalmesaconate hydratase, EC 4.2.1.80
   H2O + 4-Carboxy-2-hydroxyhexa-2,4-dienedioate <=> 4-oxalcitromalate  (cytosol)
   Genes: GJPNBCKF_03369

10. 2-keto-4-pentenoate (vinylpyruvate)hydratase, EC 4.2.1.80
   H2O + 2-keto-4-pentenoate => 4-Hydroxy-2-oxovalerate  (cytosol)
   Genes: GJPNBCKF_03369